Pentose phosphate pathway in an organism or community that the file does not name
Subsystem of iSG_2 (TrinhLab/ctherm-gem), a genome-scale metabolic model of an organism or community that the file does not name. It holds 5 reactions and 7 genes.
The model file names no subsystems; reactions are grouped by the subsystem or pathway that their identifiers have in BiGG, VMH, KEGG or MetaCyc, so a group may be only a fragment of its pathway.

1. Ribose-5-phosphate isomerase, EC 5.3.1.6
   Alpha-D-Ribose 5-phosphate <-> D-Ribulose 5-phosphate  (cytosol)
   Genes: rpiB [CLO1313_RS00950]

2. Ribulose 5-phosphate 3-epimerase, EC 5.1.3.1
   D-Ribulose 5-phosphate <-> D-Xylulose 5-phosphate  (cytosol)
   Genes: CLO1313_RS08390

3. Transketolase, EC 2.2.1.1
   Alpha-D-Ribose 5-phosphate + D-Xylulose 5-phosphate <-> Glyceraldehyde 3-phosphate + Sedoheptulose 7-phosphate  (cytosol)
   Genes: CLO1313_RS00385 or CLO1313_RS00390 or CLO1313_RS01525 or CLO1313_RS01530

4. Transketolase, EC 2.2.1.1
   D-Erythrose 4-phosphate + D-Xylulose 5-phosphate <-> D-Fructose 6-phosphate + Glyceraldehyde 3-phosphate  (cytosol)
   Genes: CLO1313_RS00385 or CLO1313_RS00390 or CLO1313_RS01525 or CLO1313_RS01530

5. Sedoheptulose 1,7-bisphosphate D-glyceraldehyde-3-phosphate-lyase, EC 4.1.2, 4.1.2.13
   Sedoheptulose 7-phosphate <-> Dihydroxyacetone phosphate + D-Erythrose 4-phosphate  (cytosol)
   Genes: fba [CLO1313_RS09480]

Genes: fba, CLO1313_RS08390, rpiB, CLO1313_RS00385, CLO1313_RS00390, CLO1313_RS01525, CLO1313_RS01530